tRNA charging in an organism or community that the file does not name
Subsystem of iUTI89_1310 (pascalaldo/bigg_models_data), a genome-scale metabolic model of an organism or community that the file does not name. It holds 22 reactions and 23 genes.
The model file names no subsystems; reactions are grouped by the subsystem or pathway that their identifiers have in BiGG, VMH, KEGG or MetaCyc, so a group may be only a fragment of its pathway.

reaction | equation | compartment | EC | gene rule | PMID
ALATRS: Alanyl-tRNA synthetase | L-Alanine + ATP + tRNA(Ala) → L-Alanyl-tRNA(Ala) + AMP + Diphosphate | cytosol | 6.1.1.7 | UTI89_C3058 | -
ARGTRS: Arginyl-tRNA synthetase | L-Arginine + ATP + tRNA(Arg) → AMP + L-Arginyl-tRNA(Arg) + Diphosphate | cytosol | 6.1.1.19 | UTI89_C2080 | -
ASNTRS: Asparaginyl-tRNA synthetase | L-Asparagine + ATP + tRNA(Asn) → AMP + L-Asparaginyl-tRNA(Asn) + Diphosphate | cytosol | 6.1.1.22 | UTI89_C1002 | -
ASPTRS: Aspartyl-tRNA synthetase | L-Aspartate + ATP + tRNA(Asp) → AMP + L-Aspartyl-tRNA(Asp) + Diphosphate | cytosol | 6.1.1.12, 6.1.1.23 | UTI89_C2070 | -
CYSTRS: Cysteinyl-tRNA synthetase | ATP + L-Cysteine + tRNA(Cys) → AMP + L-Cysteinyl-tRNA(Cys) + Diphosphate | cytosol | 6.1.1.15, 6.1.1.16 | UTI89_C0555 | -
GLNTRS: Glutaminyl-tRNA synthetase | ATP + L-Glutamine + tRNA(Gln) → AMP + L-Glutaminyl-tRNA(Gln) + Diphosphate | cytosol | 6.1.1.18 | UTI89_C0684 | -
GLYTRS: Glycyl-tRNA synthetase | ATP + Glycine + tRNA(Gly) → AMP + Glycyl-tRNA(Gly) + Diphosphate | cytosol | 6.1.1.14 | UTI89_C4099 and UTI89_C4100 | -
HISTRS: Histidyl-tRNA synthetase | ATP + L-Histidine + tRNA(His) → AMP + L-Histidyl-tRNA(His) + Diphosphate | cytosol | 6.1.1.21 | UTI89_C2835 | -
ILETRS: Isoleucyl-tRNA synthetase | ATP + L-Isoleucine + tRNA(Ile) → AMP + L-Isoleucyl-tRNA(Ile) + Diphosphate | cytosol | 6.1.1.5 | UTI89_C0028 | -
LEUTRS: Leucyl-tRNA synthetase | ATP + L-Leucine + tRNA(Leu) → AMP + L-Leucyl-tRNA(Leu) + Diphosphate | cytosol | 6.1.1.4 | UTI89_C0645 | -
LYSTRS: Lysyl-tRNA synthetase | ATP + L-Lysine + tRNA(Lys) → AMP + L-Lysine-tRNA (Lys) + Diphosphate | cytosol | 6.1.1.6 | UTI89_C3275 | -
METTRS: Methionyl-tRNA synthetase | ATP + L-Methionine + tRNA(Met) → AMP + L-Methionyl-tRNA (Met) + Diphosphate | cytosol | 6.1.1.10 | UTI89_C2388 | -
FMETTRS: Methionyl-tRNA formyltransferase | 10-Formyltetrahydrofolate + L-Methionyl-tRNA (Met) → N-Formylmethionyl-tRNA + H+ + 5,6,7,8-Tetrahydrofolate | cytosol | 2.1.2.9 | UTI89_C3732 | -
PHETRS: Phenylalanyl-tRNA synthetase | ATP + L-Phenylalanine + tRNA(Phe) → AMP + L-Phenylalanyl-tRNA(Phe) + Diphosphate | cytosol | 6.1.1.20 | UTI89_C1906 and UTI89_C1907 | -
PROTRS: Prolyl-tRNA synthetase | ATP + L-Proline + tRNA(Pro) → AMP + Diphosphate + L-Prolyl-tRNA(Pro) | cytosol | 6.1.1.15 | UTI89_C0210 | -
SERTRS: Seryl-tRNA synthetase | ATP + L-Serine + tRNA(Ser) → AMP + Diphosphate + L-Seryl-tRNA(Ser) | cytosol | 6.1.1.11 | UTI89_C0908 | -
SERTRS2: Seryl-tRNA synthetase (selenocystein) | ATP + L-Serine + tRNA(SeCys) → AMP + Diphosphate + L-Seryl-tRNA(Sec) | cytosol | 6.1.1.11 | UTI89_C0908 | -
SELCYSS: selenocysteine synthase | Selenophosphate + L-Seryl-tRNA(Sec) → H+ + Phosphate + L-Selenocysteinyl-tRNA(Sec) | cytosol | 2.9.1.1 | UTI89_C4133 | -
THRTRS: Threonyl-tRNA synthetase | ATP + L-Threonine + tRNA(Thr) → AMP + Diphosphate + L-Threonyl-tRNA(Thr) | cytosol | 6.1.1.3 | UTI89_C1912 | -
TRPTRS: Tryptophanyl-tRNA synthetase | ATP + tRNA(Trp) + L-Tryptophan → AMP + Diphosphate + L-Tryptophanyl-tRNA(Trp) | cytosol | 6.1.1.2 | UTI89_C3882 | -
TYRTRS: tyrosyl-tRNA synthetase | ATP + tRNA(Tyr) + L-Tyrosine → AMP + Diphosphate + L-Tyrosyl-tRNA(Tyr) | cytosol | 6.1.1.1 | UTI89_C1828 | -
VALTRS: Valyl-tRNA synthetase | ATP + tRNA(Val) + L-Valine → AMP + Diphosphate + L-Valyl-tRNA(Val) | cytosol | 6.1.1.9 | UTI89_C4864 | -

Genes: UTI89_C3058, UTI89_C2080, UTI89_C1002, UTI89_C2070, UTI89_C0555, UTI89_C3732, UTI89_C0684, UTI89_C4099, UTI89_C4100, UTI89_C2835, UTI89_C0028, UTI89_C0645, UTI89_C3275, UTI89_C2388, UTI89_C1906, UTI89_C1907, UTI89_C0210, UTI89_C4133, UTI89_C0908, UTI89_C1912, UTI89_C3882, UTI89_C1828, UTI89_C4864